1283.78 (emmamglass/ProbioticsAndWomensHealth): Valine, leucine and isoleucine biosynthesis
Organism: Staphylococcus haemolyticus
16 reactions and 9 genes.
The model file names no subsystems; reactions are grouped by the subsystem or pathway that their identifiers have in BiGG, VMH, KEGG or MetaCyc, so a group may be only a fragment of its pathway.
Identifiers like sha:SH0980 are KEGG genes, often of other species, which seem to stand in for this genome's matching genes.

reaction | equation | compartment | EC | gene rule | PMID
rxn27818_c: Dihydroxy-Acid Dehydratase | 2,3-Dihydroxy-3-methylvalerate => 3MOP + H2O | cytosol | 4.2.1.9 | sha:SH0980 | -
rxn32196_c: (R)-2-Methylmalate Hydro-Lyase | D-Citramalate <=> H2O + Citraconate | cytosol | 4.2.1.35 | sha:SH0974 or sha:SH0973 | -
rxn33387_c: 2-methylmaleate hydratase | Citraconate + H2O <=> D-erythro-3-Methylmalate | cytosol | - | sha:SH0974 or sha:SH0973 | -
rxn32091_c: (2R,3S)-3-methylmalate:NAD+ oxidoreductase | NAD + D-erythro-3-Methylmalate => NADH + CO2 + 2-Oxobutyrate | cytosol | 1.1.1.85 | sha:SH0975 | -
rxn27667_c: Acetolactate Synthase | Pyruvate + H+ + 2-Oxobutyrate <=> CO2 + 2-Aceto-2-hydroxybutanoate | cytosol | 2.2.1.6 | sha:SH0978 or sha:SH0461 or sha:SH0979 | -
rxn32798_c: (S)-2-Aceto-2-hydroxybutanoate:NADP+ oxidoreductase (isomerizing) | 2-Aceto-2-hydroxybutanoate <=> (R)-3-Hydroxy-3-methyl-2-oxopentanoate | cytosol | 1.1.1.86, 5.4.99.3 | sha:SH0977 | -
rxn31982_c: (R)-2,3-Dihydroxy-3-methylpentanoate:NADP+ oxidoreductase | NADP + 2,3-Dihydroxy-3-methylvalerate <=> NADPH + H+ + (R)-3-Hydroxy-3-methyl-2-oxopentanoate | cytosol | 1.1.1.86 | sha:SH0977 | -
rxn33015_c: Isopropylmalate Isomerase | 3-Isopropylmalate <=> H2O + 2-Isopropylmaleate | cytosol | 4.2.1.33 | sha:SH0974 or sha:SH0973 | -
rxn27543_c: Isopropylmalate Isomerase | 2-Isopropylmalate <=> 2-Isopropylmaleate + H2O | cytosol | 4.2.1.33 | sha:SH0974 or sha:SH0973 | -
rxn30334_c: (S)-2-acetolactate pyruvate-lyase (carboxylating) | 2 Pyruvate + H+ => CO2 + (2S)-2-hydroxy-2-methyl-3-oxobutanoate | cytosol | 2.2.1.6, 4.1.3.18 | sha:SH0978 or sha:SH0461 or sha:SH0979 | -
rxn35351_c: (R)-2,3-Dihydroxy-3-methylbutanoate:NADP+ oxidoreductase (isomerizing) | NADPH + H+ + (2S)-2-hydroxy-2-methyl-3-oxobutanoate <=> NADP + (2R)-2,3-dihydroxy-3-methylbutanoate | cytosol | 1.1.1.86 | sha:SH0977 | -
rxn35527_c: (R)-2,3-Dihydroxy-3-methylbutanoate hydro-lyase | (2R)-2,3-dihydroxy-3-methylbutanoate => 3-Methyl-2-oxobutanoate + H2O | cytosol | 4.2.1.9 | sha:SH0980 | -
rxn30151_c: 2-Isopropylmalate Synthase | H2O + Acetyl-CoA + 3-Methyl-2-oxobutanoate => 2-Isopropylmalate + CoA + H+ | cytosol | 2.3.3.13, 4.1.3.12 | sha:SH0976 | -
rxn32500_c: (S)-2-Acetolactate methylmutase | (2S)-2-hydroxy-2-methyl-3-oxobutanoate <=> 2-Oxo-3-hydroxyisovalerate | cytosol | 1.1.1.86, 5.4.99.3 | sha:SH0977 | -
rxn31783_c: (R)-2,3-Dihydroxy-3-methylbutanoate:NADP+ oxidoreductase | NADP + 2,3-Dihydroxy-isovalerate <=> NADPH + H+ + 2-Oxo-3-hydroxyisovalerate | cytosol | 1.1.1.86 | sha:SH0977 | -
rxn37956_c: (2R,3S)-3-isopropylmalate:NAD+ oxidoreductase | NAD + 3-Isopropylmalate <=> 2-isopropyl-3-oxosuccinate + NADH + H+ | cytosol | 1.1.1.85 | sha:SH0975 | -

Genes: sha:SH0980, sha:SH0976, sha:SH0974, sha:SH0973, sha:SH0978, sha:SH0461, sha:SH0979, sha:SH0977, sha:SH0975